Alanine and aspartate metabolism in Cutibacterium acnes HL053PA1
Subsystem of AGORA2 Cutibacterium acnes HL053PA1, a genome-scale metabolic model of Cutibacterium acnes HL053PA1, version 2.01. It holds 12 reactions and 15 genes.

reaction | equation | compartment | EC | gene rule | PMID
ALAD_L: L-alanine dehydrogenase | L-alanine + H2O + NAD+ => H+ + NADH + Ammonium + Pyruvate | cytosol | 1.4.1.1 | 765066.3.64.peg or 765066.3.1638.peg | -
ALATA_D3: D-alanine aminotransferase | L-glutamate + Pyruvate <=> 2-Oxoglutarate + D-alanine | cytosol | - | - | -
ASPTA: Aspartate Transaminase | 2-Oxoglutarate + L-aspartate <=> L-glutamate + Oxaloacetate | cytosol | 2.6.1.1 | 765066.3.1783.peg or 765066.3.1784.peg | -
ALAALA: D-alanine--D-alanine ligase (EC 6.3.2.4) | 2 D-alanine + ATP => ADP + D-Alanyl-D-alanine + H+ + phosphate | cytosol | 6.3.2.4 | - | -
ALAR: Alanine Racemase | L-alanine <=> D-alanine | cytosol | 5.1.1.1 | 765066.3.76.peg | -
NACASPAH: N-Acetyl-L-Aspartate Amidohydrolase | N-acetyl-L-aspartate(2-) + H2O => Acetate + L-aspartate | cytosol | 3.5.1.15 | HMPREF9564_RS02670 or WP_002515543.1 | -
ARGSS: Argininosuccinate Synthase | L-aspartate + ATP + L-citrulline => AMP + N(omega)-(L-Arginino)succinate + H+ + Diphosphate | cytosol | 6.3.4.5 | 765066.3.570_23.peg | -
ARGSL: Argininosuccinate Lyase | N(omega)-(L-Arginino)succinate <=> L-arginine + Fumarate | cytosol | 4.3.2.1 | 765066.3.2427_26.peg or 765066.3.369_25.peg | -
ASNS1: Asparagine Synthase (Glutamine-Hydrolysing) | L-aspartate + ATP + L-glutamine + H2O => AMP + L-asparagine + L-glutamate + H+ + Diphosphate | cytosol | 6.3.5.4 | - | -
HAGAT: L-Asparagine:hydroxylamine gamma-aspartyltransferase | L-asparagine + H+ + Hydroxylamine <=> L-Aspartylhydroxamate + Ammonium | cytosol | - | WP_002516561.1 or WP_032496889.1 | -
r0127: L-Asparagine Amidohydrolase / Cyanoamino Acid Metabolism / Nitrogen Metabolism Ec:3.5.1.1 Ec:3.5.1.38 | L-asparagine + H2O => L-aspartate + Ammonium | cytosol | 3.5.1.38 | 765066.3.780_16.peg | -
ASPT: L-aspartase | L-aspartate => Fumarate + Ammonium | cytosol | 4.3.1.1 | WP_002548085.1 or HMPREF9564_RS10375 | -

Genes: 765066.3.64.peg, 765066.3.1638.peg, 765066.3.76.peg, 765066.3.2427_26.peg, 765066.3.369_25.peg, 765066.3.570_23.peg, WP_002548085.1, HMPREF9564_RS10375, 765066.3.1783.peg, 765066.3.1784.peg, WP_002516561.1, WP_032496889.1, HMPREF9564_RS02670, WP_002515543.1, 765066.3.780_16.peg